AGORA 1.03 Parabacteroides distasonis ATCC 8503: Propanoate metabolism
Organism: Parabacteroides distasonis ATCC 8503
6 reactions and 13 genes.

1. Acetoacetyl Coenzyme A:Acetate Coa-Transferase, EC 6.2.1.16
   acetoacetate + ATP + CoA → Acetoacetyl-CoA + AMP + Diphosphate  (cytosol)
   Genes: 435591.18.peg.2789 or 435591.18.peg.616 or 435591.18.peg.526 or 435591.18.peg.570 or 435591.18.peg.47 or 435591.18.peg.2808

2. Methylmalonyl-CoA mutase
   Succinyl-CoA ⇌ (R)-methylmalonyl-CoA(5-)  (cytosol)
   Genes: 435591.18.peg.2338

3. methylmalonyl-CoA epimerase, EC 5.1.99.1
   (R)-methylmalonyl-CoA(5-) ⇌ (S)-methylmalonyl-CoA(5-)  (cytosol)
   Genes: 435591.18.peg.161

4. 2-Oxobutanoate formate lyase, EC 2.3.1, 2.3.1.54
   2-Oxobutanoate + CoA → Formate + Propanoyl-CoA  (cytosol)
   Genes: 435591.18.peg.3447 or 435591.18.peg.790 or 435591.18.peg.1896

5. Phosphate acetyltransferase, EC 2.3.1.222, 2.3.1.8
   phosphate + Propanoyl-CoA → CoA + Propanoyl phosphate  (cytosol)
   Genes: 435591.18.peg.3424

6. Propionate kinase, EC 2.7.2.15
   ADP + Propanoyl phosphate ⇌ ATP + propionate  (cytosol)
   Genes: 435591.18.peg.3425

Genes: 435591.18.peg.2789, 435591.18.peg.616, 435591.18.peg.526, 435591.18.peg.570, 435591.18.peg.47, 435591.18.peg.2808, 435591.18.peg.161, 435591.18.peg.2338, 435591.18.peg.3447, 435591.18.peg.790, 435591.18.peg.1896, 435591.18.peg.3425, 435591.18.peg.3424